Transport reactions in Homo sapiens (part 8 of 20)
Subsystem of blankName (saracardoso/Metabolic_Models), a genome-scale metabolic model of Homo sapiens. It holds 4034 reactions and 586 genes.

- arachidonate [extracellular] + GSH [cytosol] + HCO3- [cytosol] => arachidonate [cytosol] + GSH [extracellular] + HCO3- [extracellular]. MAR06218, encoded by SLCO2A1. PMID 11076394, 11076396, 14579113. Closed in the default model.
- arachidonate [extracellular] + Na+ [extracellular] => arachidonate [cytosol] + Na+ [cytosol]. MAR08943 (EC 6.2.1.-), encoded by SLC27A6 or SLC27A1 or SLC27A3 or SLC27A4. Closed in the default model.
- arachidonate [extracellular] + ATP [cytosol] + CoA [cytosol] => AMP [cytosol] + arachidonyl-CoA [cytosol] + PPi [cytosol]. Arachidonate (N-C18:1) Transport by FATP, encoded by SLC27A1 or SLC27A4.
- arachidonyl-CoA [cytosol] + ATP [cytosol] + H2O [cytosol] => ADP [cytosol] + arachidonyl-CoA [peroxisome] + H+ [cytosol] + Pi [cytosol]. MAR03014, encoded by IDH3G or PDZD4 or ABCD1 or SLC6A8 or PNCK or DUSP9 or SSR4 or SRPK3 or BCAP31 or PLXNB3 or L1CAM. PMID 18619829. Closed in the default model.
- arachidonyl-CoA [cytosol] => arachidonyl-CoA [peroxisome]. Fatty Acid Intracellular Transport (EC 2.3.1.21), no gene assigned. Closed in the default model.
- glutathionyl-leukotriene C4 [cytosol] + HCO3- [cytosol] + leukotriene C4 [extracellular] => glutathionyl-leukotriene C4 [extracellular] + HCO3- [extracellular] + leukotriene C4 [cytosol]. MAR06126, encoded by SLCO1B1. PMID 14579113, 11076396. Closed in the default model.
- leukotriene C4 [cytosol] => leukotriene C4 [extracellular]. MAR01082, encoded by ABCC1. PMID 2753893, 10064732. Closed in the default model.
- HCO3- [cytosol] + leukotriene C4 [extracellular] + S-glutathionyl-2-4-dinitrobenzene [cytosol] => HCO3- [extracellular] + leukotriene C4 [cytosol] + S-glutathionyl-2-4-dinitrobenzene [extracellular]. MAR06127, encoded by SLCO1B1. PMID 14579113, 11076396. Closed in the default model.
- HCO3- [cytosol] + leukotriene C4 [extracellular] + S-glutathionyl-ethacrynic acid [cytosol] => HCO3- [extracellular] + leukotriene C4 [cytosol] + S-glutathionyl-ethacrynic acid [extracellular]. MAR06128, encoded by SLCO1B1. PMID 14579113, 11076396. Closed in the default model.
- HCO3- [cytosol] + leukotriene C4 [extracellular] => HCO3- [extracellular] + leukotriene C4 [cytosol]. MAR08551, encoded by SLCO1B3 or SLCO1B1. Closed in the default model.
- ATP [cytosol] + H2O [cytosol] + leukotriene C4 [extracellular] => ADP [cytosol] + H+ [cytosol] + leukotriene C4 [cytosol] + Pi [cytosol]. Leukotriene Transport by ABCa8, encoded by ABCA8. Closed in the default model.
- estrone 3-sulfate [extracellular] + glutathionyl-leukotriene C4 [cytosol] + HCO3- [cytosol] => estrone 3-sulfate [cytosol] + glutathionyl-leukotriene C4 [extracellular] + HCO3- [extracellular]. MAR06130, encoded by SLCO1B1. PMID 14579113, 11076396. Closed in the default model.
- estrone 3-sulfate [cytosol] => estrone 3-sulfate [endoplasmic reticulum]. MAR07944, no gene assigned. Closed in the default model.
- ATP [cytosol] + estrone 3-sulfate [cytosol] + H2O [cytosol] => ADP [cytosol] + estrone 3-sulfate [extracellular] + H+ [cytosol] + Pi [cytosol]. Estrone-Sulphate Transport by ABCa11, encoded by ABCC11. Closed in the default model.
- estrone 3-sulfate [extracellular] + HCO3- [cytosol] => estrone 3-sulfate [cytosol] + HCO3- [extracellular]. MAR06129, encoded by SLCO1A2 or SLCO4A1 or SLCO1B3 or SLCO1B1 or SLCO2B1 or SLCO1C1 or SLCO3A1. Closed in the default model.
- estrone 3-sulfate [extracellular] + HCO3- [cytosol] + S-glutathionyl-2-4-dinitrobenzene [cytosol] => estrone 3-sulfate [cytosol] + HCO3- [extracellular] + S-glutathionyl-2-4-dinitrobenzene [extracellular]. MAR06131, encoded by SLCO1B1. PMID 14579113, 11076396. Closed in the default model.
- estrone 3-sulfate [extracellular] + HCO3- [cytosol] + S-glutathionyl-ethacrynic acid [cytosol] => estrone 3-sulfate [cytosol] + HCO3- [extracellular] + S-glutathionyl-ethacrynic acid [extracellular]. MAR06132, encoded by SLCO1B1. PMID 14579113, 11076396. Closed in the default model.
- estrone 3-sulfate [extracellular] => estrone 3-sulfate [cytosol]. MAR06248, encoded by SLCO2B1. PMID 12883891, 12856180, 11023036, 1554704, 18021224, 4553030, 793184, 8725559, 8781017, 12739169.
- estrone 3-sulfate [extracellular] + 2 Na+ [extracellular] => estrone 3-sulfate [cytosol] + 2 Na+ [cytosol]. MAR07946, encoded by SLC10A1 or SLC10A2. Closed in the default model.
- ATP [cytosol] + estrone 3-sulfate [extracellular] + H2O [cytosol] => ADP [cytosol] + estrone 3-sulfate [cytosol] + H+ [cytosol] + Pi [cytosol]. Estrone-Sulphate Transport by ABCa8, encoded by ABCA8. Closed in the default model.
- dehydroepiandrosterone sulfate [extracellular] + glutathionyl-leukotriene C4 [cytosol] + HCO3- [cytosol] => dehydroepiandrosterone sulfate [cytosol] + glutathionyl-leukotriene C4 [extracellular] + HCO3- [extracellular]. MAR06133, encoded by SLCO1B1. PMID 14579113, 11076396. Closed in the default model.
- dehydroepiandrosterone sulfate [cytosol] => dehydroepiandrosterone sulfate [endoplasmic reticulum]. MAR07951, no gene assigned. Closed in the default model.
- ATP [cytosol] + dehydroepiandrosterone sulfate [cytosol] + H2O [cytosol] => ADP [cytosol] + dehydroepiandrosterone sulfate [extracellular] + H+ [cytosol] + Pi [cytosol]. Dhea Transport by ABCa11, encoded by ABCC11. Closed in the default model.
- dehydroepiandrosterone sulfate [extracellular] + HCO3- [cytosol] + S-glutathionyl-2-4-dinitrobenzene [cytosol] => dehydroepiandrosterone sulfate [cytosol] + HCO3- [extracellular] + S-glutathionyl-2-4-dinitrobenzene [extracellular]. MAR06134, encoded by SLCO1B1. PMID 14579113, 11076396. Closed in the default model.
- dehydroepiandrosterone sulfate [extracellular] + HCO3- [cytosol] + S-glutathionyl-ethacrynic acid [cytosol] => dehydroepiandrosterone sulfate [cytosol] + HCO3- [extracellular] + S-glutathionyl-ethacrynic acid [extracellular]. MAR06135, encoded by SLCO1B1. PMID 14579113, 11076396. Closed in the default model.
- dehydroepiandrosterone sulfate [extracellular] => dehydroepiandrosterone sulfate [cytosol]. MAR06249, encoded by ABCC11 or SLCO2B1. PMID 12883891, 12856180, 11023036, 1554704, 18021224, 4553030, 793184, 8725559, 8781017, 12739169.
- dehydroepiandrosterone sulfate [extracellular] + HCO3- [cytosol] => dehydroepiandrosterone sulfate [cytosol] + HCO3- [extracellular]. MAR08847, encoded by SLCO1A2 or SLCO1B3 or SLCO1B1 or SLCO2B1. Closed in the default model.
- glutathionyl-leukotriene C4 [cytosol] + HCO3- [cytosol] + LTD4 [extracellular] => glutathionyl-leukotriene C4 [extracellular] + HCO3- [extracellular] + LTD4 [cytosol]. MAR06139, encoded by SLCO1B1. PMID 14579113, 11076396. Closed in the default model.
- LTD4 [cytosol] => LTD4 [extracellular]. MAR06251, no gene assigned. PMID 12883891, 12856180, 11023036, 1554704, 18021224, 4553030, 793184, 8725559, 8781017, 12739169. Closed in the default model.
- HCO3- [cytosol] + LTD4 [extracellular] + S-glutathionyl-2-4-dinitrobenzene [cytosol] => HCO3- [extracellular] + LTD4 [cytosol] + S-glutathionyl-2-4-dinitrobenzene [extracellular]. MAR06140, encoded by SLCO1B1. PMID 14579113, 11076396. Closed in the default model.
- LTD4 [cytosol] <=> LTD4 [endoplasmic reticulum]. MAR08553, no gene assigned.
- HCO3- [cytosol] + LTD4 [extracellular] + S-glutathionyl-ethacrynic acid [cytosol] => HCO3- [extracellular] + LTD4 [cytosol] + S-glutathionyl-ethacrynic acid [extracellular]. MAR06141, encoded by SLCO1B1. PMID 14579113, 11076396. Closed in the default model.
- GSH [cytosol] + HCO3- [cytosol] + LTD4 [extracellular] => GSH [extracellular] + HCO3- [extracellular] + LTD4 [cytosol]. MAR06219, encoded by SLCO2A1. PMID 11076394, 11076396, 14579113. Closed in the default model.
- glutathionyl-leukotriene C4 [cytosol] + HCO3- [cytosol] + leukotriene A4 [extracellular] => glutathionyl-leukotriene C4 [extracellular] + HCO3- [extracellular] + leukotriene A4 [cytosol]. MAR06148, encoded by SLCO1B1. PMID 14579113, 11076396. Closed in the default model.
- leukotriene A4 [cytosol] => leukotriene A4 [extracellular]. MAR06254, encoded by SLC22A10. PMID 12883891, 12856180, 11023036, 1554704, 18021224, 4553030, 793184, 8725559, 8781017, 12739169. Closed in the default model.
- HCO3- [cytosol] + leukotriene A4 [extracellular] + S-glutathionyl-2-4-dinitrobenzene [cytosol] => HCO3- [extracellular] + leukotriene A4 [cytosol] + S-glutathionyl-2-4-dinitrobenzene [extracellular]. MAR06149, encoded by SLCO1B1. PMID 14579113, 11076396. Closed in the default model.
- leukotriene A4 [cytosol] => leukotriene A4 [nucleus]. MAR01094, no gene assigned. Closed in the default model.
- leukotriene A4 [cytosol] <=> leukotriene A4 [endoplasmic reticulum]. MAR08914, no gene assigned.
- HCO3- [cytosol] + leukotriene A4 [extracellular] + S-glutathionyl-ethacrynic acid [cytosol] => HCO3- [extracellular] + leukotriene A4 [cytosol] + S-glutathionyl-ethacrynic acid [extracellular]. MAR06150, encoded by SLCO1B1. PMID 14579113, 11076396. Closed in the default model.
- GSH [cytosol] + HCO3- [cytosol] + leukotriene A4 [extracellular] => GSH [extracellular] + HCO3- [extracellular] + leukotriene A4 [cytosol]. MAR06221, encoded by SLCO2A1. PMID 11076394, 11076396, 14579113. Closed in the default model.
- glutathionyl-leukotriene C4 [cytosol] + HCO3- [cytosol] + leukotriene B4 [extracellular] => glutathionyl-leukotriene C4 [extracellular] + HCO3- [extracellular] + leukotriene B4 [cytosol]. MAR06151, encoded by SLCO1B1. PMID 14579113, 11076396. Closed in the default model.
- leukotriene B4 [cytosol] <=> leukotriene B4 [extracellular]. MAR06255, encoded by SLC22A10. PMID 12883891, 12856180, 11023036, 1554704, 18021224, 4553030, 793184, 8725559, 8781017, 12739169.
- HCO3- [cytosol] + leukotriene B4 [extracellular] + S-glutathionyl-2-4-dinitrobenzene [cytosol] => HCO3- [extracellular] + leukotriene B4 [cytosol] + S-glutathionyl-2-4-dinitrobenzene [extracellular]. MAR06152, encoded by SLCO1B1. PMID 14579113, 11076396. Closed in the default model.
- leukotriene B4 [cytosol] <=> leukotriene B4 [peroxisome]. MAR01104, no gene assigned.
- leukotriene B4 [cytosol] <=> leukotriene B4 [endoplasmic reticulum]. MAR08915, no gene assigned.
- HCO3- [cytosol] + leukotriene B4 [extracellular] + S-glutathionyl-ethacrynic acid [cytosol] => HCO3- [extracellular] + leukotriene B4 [cytosol] + S-glutathionyl-ethacrynic acid [extracellular]. MAR06153, encoded by SLCO1B1. PMID 14579113, 11076396. Closed in the default model.
- GSH [cytosol] + HCO3- [cytosol] + leukotriene B4 [extracellular] => GSH [extracellular] + HCO3- [extracellular] + leukotriene B4 [cytosol]. MAR06222, encoded by SLCO2A1. PMID 11076394, 11076396, 14579113. Closed in the default model.
- glutathionyl-leukotriene C4 [cytosol] + HCO3- [cytosol] + prostaglandin A1 [extracellular] => glutathionyl-leukotriene C4 [extracellular] + HCO3- [extracellular] + prostaglandin A1 [cytosol]. MAR06163, encoded by SLCO1B1. PMID 14579113, 11076396. Closed in the default model.
- prostaglandin A1 [cytosol] <=> prostaglandin A1 [extracellular]. MAR06259, encoded by SLC22A10. PMID 12883891, 12856180, 11023036, 1554704, 18021224, 4553030, 793184, 8725559, 8781017, 12739169.
- HCO3- [cytosol] + prostaglandin A1 [extracellular] + S-glutathionyl-2-4-dinitrobenzene [cytosol] => HCO3- [extracellular] + prostaglandin A1 [cytosol] + S-glutathionyl-2-4-dinitrobenzene [extracellular]. MAR06164, encoded by SLCO1B1. PMID 14579113, 11076396. Closed in the default model.
- HCO3- [cytosol] + prostaglandin A1 [extracellular] + S-glutathionyl-ethacrynic acid [cytosol] => HCO3- [extracellular] + prostaglandin A1 [cytosol] + S-glutathionyl-ethacrynic acid [extracellular]. MAR06165, encoded by SLCO1B1. PMID 14579113, 11076396. Closed in the default model.
- GSH [cytosol] + HCO3- [cytosol] + prostaglandin A1 [extracellular] => GSH [extracellular] + HCO3- [extracellular] + prostaglandin A1 [cytosol]. MAR06224, encoded by SLCO2A1. PMID 11076394, 11076396, 14579113. Closed in the default model.
- glutathionyl-leukotriene C4 [cytosol] + HCO3- [cytosol] + prostaglandin B1 [extracellular] => glutathionyl-leukotriene C4 [extracellular] + HCO3- [extracellular] + prostaglandin B1 [cytosol]. MAR06169, encoded by SLCO1B1. PMID 14579113, 11076396. Closed in the default model.
- prostaglandin B1 [cytosol] => prostaglandin B1 [extracellular]. MAR06261, encoded by SLC22A10. PMID 12883891, 12856180, 11023036, 1554704, 18021224, 4553030, 793184, 8725559, 8781017, 12739169. Closed in the default model.
- HCO3- [cytosol] + prostaglandin B1 [extracellular] + S-glutathionyl-2-4-dinitrobenzene [cytosol] => HCO3- [extracellular] + prostaglandin B1 [cytosol] + S-glutathionyl-2-4-dinitrobenzene [extracellular]. MAR06170, encoded by SLCO1B1. PMID 14579113, 11076396. Closed in the default model.
- HCO3- [cytosol] + prostaglandin B1 [extracellular] + S-glutathionyl-ethacrynic acid [cytosol] => HCO3- [extracellular] + prostaglandin B1 [cytosol] + S-glutathionyl-ethacrynic acid [extracellular]. MAR06171, encoded by SLCO1B1. PMID 14579113, 11076396. Closed in the default model.
- GSH [cytosol] + HCO3- [cytosol] + prostaglandin B1 [extracellular] => GSH [extracellular] + HCO3- [extracellular] + prostaglandin B1 [cytosol]. MAR06226, encoded by SLCO2A1. PMID 11076394, 11076396, 14579113. Closed in the default model.
- glutathionyl-leukotriene C4 [cytosol] + HCO3- [cytosol] + prostaglandin C1 [extracellular] => glutathionyl-leukotriene C4 [extracellular] + HCO3- [extracellular] + prostaglandin C1 [cytosol]. MAR06175, encoded by SLCO1B1. PMID 14579113, 11076396. Closed in the default model.
- prostaglandin C1 [cytosol] => prostaglandin C1 [extracellular]. MAR06263, encoded by SLC22A10. PMID 12883891, 12856180, 11023036, 1554704, 18021224, 4553030, 793184, 8725559, 8781017, 12739169. Closed in the default model.
- HCO3- [cytosol] + prostaglandin C1 [extracellular] + S-glutathionyl-2-4-dinitrobenzene [cytosol] => HCO3- [extracellular] + prostaglandin C1 [cytosol] + S-glutathionyl-2-4-dinitrobenzene [extracellular]. MAR06176, encoded by SLCO1B1. PMID 14579113, 11076396. Closed in the default model.
- HCO3- [cytosol] + prostaglandin C1 [extracellular] + S-glutathionyl-ethacrynic acid [cytosol] => HCO3- [extracellular] + prostaglandin C1 [cytosol] + S-glutathionyl-ethacrynic acid [extracellular]. MAR06177, encoded by SLCO1B1. PMID 14579113, 11076396. Closed in the default model.
- GSH [cytosol] + HCO3- [cytosol] + prostaglandin C1 [extracellular] => GSH [extracellular] + HCO3- [extracellular] + prostaglandin C1 [cytosol]. MAR06228, encoded by SLCO2A1. PMID 11076394, 11076396, 14579113. Closed in the default model.
- glutathionyl-leukotriene C4 [cytosol] + HCO3- [cytosol] + prostaglandin C2 [extracellular] => glutathionyl-leukotriene C4 [extracellular] + HCO3- [extracellular] + prostaglandin C2 [cytosol]. MAR06178, encoded by SLCO1B1. PMID 14579113, 11076396. Closed in the default model.
- prostaglandin C2 [cytosol] => prostaglandin C2 [extracellular]. MAR06264, encoded by SLC22A10. PMID 12883891, 12856180, 11023036, 1554704, 18021224, 4553030, 793184, 8725559, 8781017, 12739169. Closed in the default model.
- HCO3- [cytosol] + prostaglandin C2 [extracellular] + S-glutathionyl-2-4-dinitrobenzene [cytosol] => HCO3- [extracellular] + prostaglandin C2 [cytosol] + S-glutathionyl-2-4-dinitrobenzene [extracellular]. MAR06179, encoded by SLCO1B1. PMID 14579113, 11076396. Closed in the default model.
- HCO3- [cytosol] + prostaglandin C2 [extracellular] + S-glutathionyl-ethacrynic acid [cytosol] => HCO3- [extracellular] + prostaglandin C2 [cytosol] + S-glutathionyl-ethacrynic acid [extracellular]. MAR06180, encoded by SLCO1B1. PMID 14579113, 11076396. Closed in the default model.
- GSH [cytosol] + HCO3- [cytosol] + prostaglandin C2 [extracellular] => GSH [extracellular] + HCO3- [extracellular] + prostaglandin C2 [cytosol]. MAR06229, encoded by SLCO2A1. PMID 11076394, 11076396, 14579113. Closed in the default model.
- glutathionyl-leukotriene C4 [cytosol] + HCO3- [cytosol] + prostaglandin D1 [extracellular] => glutathionyl-leukotriene C4 [extracellular] + HCO3- [extracellular] + prostaglandin D1 [cytosol]. MAR06181, encoded by SLCO1B1. PMID 14579113, 11076396. Closed in the default model.
- prostaglandin D1 [cytosol] => prostaglandin D1 [extracellular]. MAR06265, encoded by SLC22A10. PMID 12883891, 12856180, 11023036, 1554704, 18021224, 4553030, 793184, 8725559, 8781017, 12739169. Closed in the default model.
- HCO3- [cytosol] + prostaglandin D1 [extracellular] + S-glutathionyl-2-4-dinitrobenzene [cytosol] => HCO3- [extracellular] + prostaglandin D1 [cytosol] + S-glutathionyl-2-4-dinitrobenzene [extracellular]. MAR06182, encoded by SLCO1B1. PMID 14579113, 11076396. Closed in the default model.
- HCO3- [cytosol] + prostaglandin D1 [extracellular] + S-glutathionyl-ethacrynic acid [cytosol] => HCO3- [extracellular] + prostaglandin D1 [cytosol] + S-glutathionyl-ethacrynic acid [extracellular]. MAR06183, encoded by SLCO1B1. PMID 14579113, 11076396. Closed in the default model.
- GSH [cytosol] + HCO3- [cytosol] + prostaglandin D1 [extracellular] => GSH [extracellular] + HCO3- [extracellular] + prostaglandin D1 [cytosol]. MAR06230, encoded by SLCO2A1. PMID 11076394, 11076396, 14579113. Closed in the default model.
- glutathionyl-leukotriene C4 [cytosol] + HCO3- [cytosol] + prostaglandin D2 [extracellular] => glutathionyl-leukotriene C4 [extracellular] + HCO3- [extracellular] + prostaglandin D2 [cytosol]. MAR06184, encoded by SLCO1B1. PMID 14579113, 11076396. Closed in the default model.
- prostaglandin D2 [cytosol] <=> prostaglandin D2 [endoplasmic reticulum]. MAR01331, no gene assigned.
- glutathionyl-leukotriene C4 [cytosol] + HCO3- [cytosol] + prostaglandin D3 [extracellular] => glutathionyl-leukotriene C4 [extracellular] + HCO3- [extracellular] + prostaglandin D3 [cytosol]. MAR06187, encoded by SLCO1B1. PMID 14579113, 11076396. Closed in the default model.
- prostaglandin D3 [cytosol] => prostaglandin D3 [extracellular]. MAR06267, encoded by SLC22A10. PMID 12883891, 12856180, 11023036, 1554704, 18021224, 4553030, 793184, 8725559, 8781017, 12739169. Closed in the default model.
- HCO3- [cytosol] + prostaglandin D3 [extracellular] + S-glutathionyl-2-4-dinitrobenzene [cytosol] => HCO3- [extracellular] + prostaglandin D3 [cytosol] + S-glutathionyl-2-4-dinitrobenzene [extracellular]. MAR06188, encoded by SLCO1B1. PMID 14579113, 11076396. Closed in the default model.
- HCO3- [cytosol] + prostaglandin D3 [extracellular] + S-glutathionyl-ethacrynic acid [cytosol] => HCO3- [extracellular] + prostaglandin D3 [cytosol] + S-glutathionyl-ethacrynic acid [extracellular]. MAR06189, encoded by SLCO1B1. PMID 14579113, 11076396. Closed in the default model.
- GSH [cytosol] + HCO3- [cytosol] + prostaglandin D3 [extracellular] => GSH [extracellular] + HCO3- [extracellular] + prostaglandin D3 [cytosol]. MAR06232, encoded by SLCO2A1. PMID 11076394, 11076396, 14579113. Closed in the default model.
- glutathionyl-leukotriene C4 [cytosol] + HCO3- [cytosol] + prostaglandin E1 [extracellular] => glutathionyl-leukotriene C4 [extracellular] + HCO3- [extracellular] + prostaglandin E1 [cytosol]. MAR06190, encoded by SLCO1B1. PMID 14579113, 11076396. Closed in the default model.
- ATP [cytosol] + H2O [cytosol] + prostaglandin E1 [cytosol] => ADP [cytosol] + H+ [cytosol] + Pi [cytosol] + prostaglandin E1 [extracellular]. MAR08934, encoded by ABCC4.
- HCO3- [cytosol] + prostaglandin E1 [extracellular] + S-glutathionyl-2-4-dinitrobenzene [cytosol] => HCO3- [extracellular] + prostaglandin E1 [cytosol] + S-glutathionyl-2-4-dinitrobenzene [extracellular]. MAR06191, encoded by SLCO1B1. PMID 14579113, 11076396. Closed in the default model.
- HCO3- [cytosol] + prostaglandin E1 [extracellular] + S-glutathionyl-ethacrynic acid [cytosol] => HCO3- [extracellular] + prostaglandin E1 [cytosol] + S-glutathionyl-ethacrynic acid [extracellular]. MAR06192, encoded by SLCO1B1. PMID 14579113, 11076396. Closed in the default model.
- GSH [cytosol] + HCO3- [cytosol] + prostaglandin E1 [extracellular] => GSH [extracellular] + HCO3- [extracellular] + prostaglandin E1 [cytosol]. MAR06233, encoded by SLCO2A1. PMID 11076394, 11076396, 14579113. Closed in the default model.
- prostaglandin E1 [extracellular] => prostaglandin E1 [cytosol]. MAR06268, encoded by SLCO2A1 or SLCO3A1. PMID 12883891, 12856180, 11023036, 1554704, 18021224, 4553030, 793184, 8725559, 8781017, 12739169.
- HCO3- [cytosol] + prostaglandin E1 [extracellular] => HCO3- [extracellular] + prostaglandin E1 [cytosol]. MAR08933, encoded by SLCO2A1. Closed in the default model.
- glutathionyl-leukotriene C4 [cytosol] + HCO3- [cytosol] + prostaglandin F2alpha [extracellular] => glutathionyl-leukotriene C4 [extracellular] + HCO3- [extracellular] + prostaglandin F2alpha [cytosol]. MAR06199, encoded by SLCO1B1. PMID 14579113, 11076396. Closed in the default model.
- glutathionyl-leukotriene C4 [cytosol] + HCO3- [cytosol] + prostaglandin F2beta [extracellular] => glutathionyl-leukotriene C4 [extracellular] + HCO3- [extracellular] + prostaglandin F2beta [cytosol]. MAR06202, encoded by SLCO1B1. PMID 14579113, 11076396. Closed in the default model.
- prostaglandin F2beta [cytosol] => prostaglandin F2beta [extracellular]. MAR06271, encoded by SLC22A10. PMID 12883891, 12856180, 11023036, 1554704, 18021224, 4553030, 793184, 8725559, 8781017, 12739169. Closed in the default model.
- HCO3- [cytosol] + prostaglandin F2beta [extracellular] + S-glutathionyl-2-4-dinitrobenzene [cytosol] => HCO3- [extracellular] + prostaglandin F2beta [cytosol] + S-glutathionyl-2-4-dinitrobenzene [extracellular]. MAR06203, encoded by SLCO1B1. PMID 14579113, 11076396. Closed in the default model.
- HCO3- [cytosol] + prostaglandin F2beta [extracellular] + S-glutathionyl-ethacrynic acid [cytosol] => HCO3- [extracellular] + prostaglandin F2beta [cytosol] + S-glutathionyl-ethacrynic acid [extracellular]. MAR06204, encoded by SLCO1B1. PMID 14579113, 11076396. Closed in the default model.
- GSH [cytosol] + HCO3- [cytosol] + prostaglandin F2beta [extracellular] => GSH [extracellular] + HCO3- [extracellular] + prostaglandin F2beta [cytosol]. MAR06237, encoded by SLCO2A1. PMID 11076394, 11076396, 14579113. Closed in the default model.
- glutathionyl-leukotriene C4 [cytosol] + HCO3- [cytosol] + prostaglandin G2 [extracellular] => glutathionyl-leukotriene C4 [extracellular] + HCO3- [extracellular] + prostaglandin G2 [cytosol]. MAR06205, encoded by SLCO1B1. PMID 14579113, 11076396. Closed in the default model.
- prostaglandin G2 [cytosol] <=> prostaglandin G2 [extracellular]. MAR06272, encoded by SLC22A10. PMID 12883891, 12856180, 11023036, 1554704, 18021224, 4553030, 793184, 8725559, 8781017, 12739169.
- HCO3- [cytosol] + prostaglandin G2 [extracellular] + S-glutathionyl-2-4-dinitrobenzene [cytosol] => HCO3- [extracellular] + prostaglandin G2 [cytosol] + S-glutathionyl-2-4-dinitrobenzene [extracellular]. MAR06206, encoded by SLCO1B1. PMID 14579113, 11076396. Closed in the default model.
- prostaglandin G2 [cytosol] <=> prostaglandin G2 [endoplasmic reticulum]. MAR01306, no gene assigned.
- HCO3- [cytosol] + prostaglandin G2 [extracellular] + S-glutathionyl-ethacrynic acid [cytosol] => HCO3- [extracellular] + prostaglandin G2 [cytosol] + S-glutathionyl-ethacrynic acid [extracellular]. MAR06207, encoded by SLCO1B1. PMID 14579113, 11076396. Closed in the default model.
- GSH [cytosol] + HCO3- [cytosol] + prostaglandin G2 [extracellular] => GSH [extracellular] + HCO3- [extracellular] + prostaglandin G2 [cytosol]. MAR06238, encoded by SLCO2A1. PMID 11076394, 11076396, 14579113. Closed in the default model.
- glutathionyl-leukotriene C4 [cytosol] + HCO3- [cytosol] + prostaglandin H2 [extracellular] => glutathionyl-leukotriene C4 [extracellular] + HCO3- [extracellular] + prostaglandin H2 [cytosol]. MAR06208, encoded by SLCO1B1. PMID 14579113, 11076396. Closed in the default model.
- prostaglandin H2 [cytosol] => prostaglandin H2 [extracellular]. MAR06273, encoded by SLC22A10. PMID 12883891, 12856180, 11023036, 1554704, 18021224, 4553030, 793184, 8725559, 8781017, 12739169. Closed in the default model.
- HCO3- [cytosol] + prostaglandin H2 [extracellular] + S-glutathionyl-2-4-dinitrobenzene [cytosol] => HCO3- [extracellular] + prostaglandin H2 [cytosol] + S-glutathionyl-2-4-dinitrobenzene [extracellular]. MAR06209, encoded by SLCO1B1. PMID 14579113, 11076396. Closed in the default model.
- prostaglandin H2 [cytosol] => prostaglandin H2 [endoplasmic reticulum]. MAR01311, no gene assigned. Closed in the default model.
- HCO3- [cytosol] + prostaglandin H2 [extracellular] + S-glutathionyl-ethacrynic acid [cytosol] => HCO3- [extracellular] + prostaglandin H2 [cytosol] + S-glutathionyl-ethacrynic acid [extracellular]. MAR06210, encoded by SLCO1B1. PMID 14579113, 11076396. Closed in the default model.
- GSH [cytosol] + HCO3- [cytosol] + prostaglandin H2 [extracellular] => GSH [extracellular] + HCO3- [extracellular] + prostaglandin H2 [cytosol]. MAR06239, encoded by SLCO2A1. PMID 11076394, 11076396, 14579113. Closed in the default model.
- HCO3- [cytosol] + prostaglandin H2 [extracellular] => HCO3- [extracellular] + prostaglandin H2 [cytosol]. MAR08936, encoded by SLCO2A1. Closed in the default model.
- glutathionyl-leukotriene C4 [cytosol] + HCO3- [cytosol] + prostaglandin I2 [extracellular] => glutathionyl-leukotriene C4 [extracellular] + HCO3- [extracellular] + prostaglandin I2 [cytosol]. MAR06211, encoded by SLCO1B1. PMID 14579113, 11076396. Closed in the default model.
- prostaglandin I2 [cytosol] => prostaglandin I2 [extracellular]. MAR06274, encoded by SLC22A10. PMID 12883891, 12856180, 11023036, 1554704, 18021224, 4553030, 793184, 8725559, 8781017, 12739169. Closed in the default model.
- HCO3- [cytosol] + prostaglandin I2 [extracellular] + S-glutathionyl-2-4-dinitrobenzene [cytosol] => HCO3- [extracellular] + prostaglandin I2 [cytosol] + S-glutathionyl-2-4-dinitrobenzene [extracellular]. MAR06212, encoded by SLCO1B1. PMID 14579113, 11076396. Closed in the default model.
- prostaglandin I2 [cytosol] => prostaglandin I2 [endoplasmic reticulum]. MAR01309, no gene assigned. Closed in the default model.
- prostaglandin I2 => 15-Keto-Prostaglandin F2A in the cytosol. Formation of Prostaglandin I2, no gene assigned. PMID 21962087. Closed in the default model.
- HCO3- [cytosol] + prostaglandin I2 [extracellular] + S-glutathionyl-ethacrynic acid [cytosol] => HCO3- [extracellular] + prostaglandin I2 [cytosol] + S-glutathionyl-ethacrynic acid [extracellular]. MAR06213, encoded by SLCO1B1. PMID 14579113, 11076396. Closed in the default model.
- GSH [cytosol] + HCO3- [cytosol] + prostaglandin I2 [extracellular] => GSH [extracellular] + HCO3- [extracellular] + prostaglandin I2 [cytosol]. MAR06240, encoded by SLCO2A1. PMID 11076394, 11076396, 14579113. Closed in the default model.
- HCO3- [cytosol] + prostaglandin I2 [extracellular] => HCO3- [extracellular] + prostaglandin I2 [cytosol]. MAR08937, no gene assigned. Closed in the default model.
- glutathionyl-leukotriene C4 [cytosol] + HCO3- [cytosol] + Chenodeoxycholate [extracellular] => glutathionyl-leukotriene C4 [extracellular] + HCO3- [extracellular] + Chenodeoxycholate [cytosol]. Resistance-Nodulation-Cell Division (Rnd) Tcdb:2.A.60.1.14, encoded by SLCO1A2. PMID 11076394, 11076396, 14579113. Closed in the default model.
- ATP [cytosol] + H2O [cytosol] + Chenodeoxycholate [cytosol] => ADP [cytosol] + H+ [cytosol] + Pi [cytosol] + Chenodeoxycholate [extracellular]. ATP-Binding Cassette (ABC) Tcdb:3.A.1.208.2, encoded by ABCC2. PMID 14716480, 15209530, 15297262.
- 2 Na+ [extracellular] + Chenodeoxycholate [extracellular] => 2 Na+ [cytosol] + Chenodeoxycholate [cytosol]. Glycoside-Pentoside-Hexuronide (Gph):Cation Symporter Tcdb:2.A.28.1.1, encoded by SLC10A1. PMID 11076396, 11819755, 17404808, 6384004.
- Chenodeoxycholate [cytosol] => Chenodeoxycholate [endoplasmic reticulum]. Facilitated Diffusion, no gene assigned. PMID 15975683. Closed in the default model.
- PAPS + Chenodeoxycholate => H+ + PAP + sulfochenodeoxycholate in the cytosol. Formation of Sulfochenodeoxycholate, encoded by SULT2A1. PMID 19131563, 16949895. Closed in the default model.
- HCO3- [cytosol] + S-glutathionyl-2-4-dinitrobenzene [cytosol] + Chenodeoxycholate [extracellular] => HCO3- [extracellular] + S-glutathionyl-2-4-dinitrobenzene [extracellular] + Chenodeoxycholate [cytosol]. Resistance-Nodulation-Cell Division (Rnd) Tcdb:2.A.60.1.14, encoded by SLCO1A2. PMID 11076394, 11076396, 14579113. Closed in the default model.
- HCO3- [cytosol] + S-glutathionyl-ethacrynic acid [cytosol] + Chenodeoxycholate [extracellular] => HCO3- [extracellular] + S-glutathionyl-ethacrynic acid [extracellular] + Chenodeoxycholate [cytosol]. Resistance-Nodulation-Cell Division (Rnd) Tcdb:2.A.60.1.14, encoded by SLCO1A2. PMID 11076394, 11076396, 14579113. Closed in the default model.
- glutathionyl-leukotriene C4 [cytosol] + HCO3- [cytosol] + 10-HETE [extracellular] => 10-HETE [cytosol] + glutathionyl-leukotriene C4 [extracellular] + HCO3- [extracellular]. Resistance-Nodulation-Cell Division (Rnd) Tcdb:2.A.60.1.5, encoded by SLCO1B1. PMID 11076396, 14579113. Closed in the default model.
- 10-HETE [cytosol] + ATP [cytosol] + H2O [cytosol] => ADP [cytosol] + H+ [cytosol] + Pi [cytosol] + 10-HETE [extracellular]. Transport of W-Hydroxyl Arachidonic Acid, Active Transport, no gene assigned. PMID 24653705, 9831619, 5555776, 23104810. Closed in the default model.
- HCO3- [cytosol] + S-glutathionyl-2-4-dinitrobenzene [cytosol] + 10-HETE [extracellular] => 10-HETE [cytosol] + HCO3- [extracellular] + S-glutathionyl-2-4-dinitrobenzene [extracellular]. Resistance-Nodulation-Cell Division (Rnd) Tcdb:2.A.60.1.5, encoded by SLCO1B1. PMID 11076396, 14579113. Closed in the default model.
- 10-HETE [cytosol] => 10-HETE [extracellular]. Transport of W-Hydroxyl Arachidonic Acid, Diffusion, no gene assigned. Closed in the default model.
- HCO3- [cytosol] + S-glutathionyl-ethacrynic acid [cytosol] + 10-HETE [extracellular] => 10-HETE [cytosol] + HCO3- [extracellular] + S-glutathionyl-ethacrynic acid [extracellular]. Resistance-Nodulation-Cell Division (Rnd) Tcdb:2.A.60.1.5, encoded by SLCO1B1. PMID 11076396, 14579113. Closed in the default model.
- GSH [cytosol] + HCO3- [cytosol] + 10-HETE [extracellular] => 10-HETE [cytosol] + GSH [extracellular] + HCO3- [extracellular]. Resistance-Nodulation-Cell Division (Rnd) Tcdb:2.A.60.1.2, encoded by SLCO2A1. PMID 11076394, 11076396, 14579113. Closed in the default model.
- 10-HETE [extracellular] => 10-HETE [cytosol]. Organic Anion Transporter 5 Utilized Transport, encoded by SLC22A10. PMID 11023036, 12739169, 12856180, 12883891, 1554704, 18021224, 4553030, 793184, 8725559, 8781017. Closed in the default model.
- Pi [mitochondria] + succinate [cytosol] => Pi [cytosol] + succinate [mitochondria]. MAR04862, encoded by SLC25A10. PMID 14598172, 10585886, 4424886, 4441366, 5099217, 8329439.
- succinate [cytosol] <=> succinate [peroxisome]. MAR06987, no gene assigned.
- L-2-aminoadipate [extracellular] <=> L-2-aminoadipate [cytosol]. Transport of L-2-Aminoadipate, no gene assigned.
- acetoacetate [cytosol] + H+ [cytosol] => acetoacetate [mitochondria] + H+ [mitochondria]. MAR04977, encoded by SLC16A1. PMID 12739169, 18305372.
- acetoacetate [cytosol] <=> acetoacetate [peroxisome]. Acetoacetate Intracellular Transport Unknown Mechanism (EC 2.3.1.16), no gene assigned.
- acetate [cytosol] => acetate [mitochondria]. MAR05292, encoded by SLC16A12 or SLC16A9 or SLC16A13. PMID 11004451, 911815. Closed in the default model.
- acetate [cytosol] + H+ [cytosol] <=> acetate [mitochondria] + H+ [mitochondria]. Acetate Mitochondrial Transport via Proton Symport (EC 2.1.1.4), no gene assigned. PMID 10198029, 15755952.
- acetate [cytosol] <=> acetate [Golgi apparatus]. MAR08496, encoded by SLC16A12 or SLC16A9 or SLC16A13.
- (R)-3-hydroxybutanoate [cytosol] + H+ [cytosol] => (R)-3-hydroxybutanoate [mitochondria] + H+ [mitochondria]. MAR05016, encoded by SLC16A1. PMID 12739169, 18305372.
- (R)-3-hydroxybutanoate [mitochondria] + H+ [inner mitochondria] => (R)-3-hydroxybutanoate [cytosol] + H+ [mitochondria]. MAR05015, no gene assigned.
- ATP [cytosol] + GSH [cytosol] + H2O [cytosol] => ADP [cytosol] + GSH [extracellular] + H+ [cytosol] + Pi [cytosol]. MAR05442, encoded by ABCC5.
- GSH [cytosol] + HCO3- [cytosol] + prostaglandin D2 [extracellular] => GSH [extracellular] + HCO3- [extracellular] + prostaglandin D2 [cytosol]. MAR06231, encoded by SLCO2A1. PMID 11076394, 11076396, 14579113. Closed in the default model.
- GSH [cytosol] + Pi [mitochondria] => GSH [mitochondria] + Pi [cytosol]. MAR04940, encoded by SLC25A10. PMID 15845418, 16600197, 9639574.
- GSH [cytosol] => GSH [peroxisome]. MAR09014, no gene assigned.
- GSH [cytosol] <=> GSH [endoplasmic reticulum]. MAR01035, no gene assigned.
- GSH [cytosol] => GSH [extracellular]. Utilized Transport (EC 1.8.1.9), no gene assigned. PMID 15845416. Closed in the default model.
- cholate [extracellular] + 2 Na+ [extracellular] => cholate [cytosol] + 2 Na+ [cytosol]. MAR08660, encoded by SLC10A1 or SLC10A2. Closed in the default model.
- cholate [mitochondria] => cholate [cytosol]. MAR01666 (EC 6.2.1.7), encoded by SLC27A5 or SLC27A2. PMID 12543708.
- 5beta-cholestane-3alpha,7alpha-diol [cytosol] => 5beta-cholestane-3alpha,7alpha-diol [mitochondria]. MAR01679, no gene assigned. PMID 12543708. Closed in the default model.
- 3alpha,7alpha-dihydroxy-5beta-cholestanate [cytosol] => 3alpha,7alpha-dihydroxy-5beta-cholestanate [mitochondria]. MAR01694 (EC 2.3.1.176, 2.3.1.16), encoded by ACAA1 or HADHB or MYO5B or ACAA2. PMID 12543708. Closed in the default model.
- 3alpha,7alpha-dihydroxy-5beta-cholestanate [mitochondria] => 3alpha,7alpha-dihydroxy-5beta-cholestanate [peroxisome]. Lipid, Flip-Flop Intracellular Transport (EC 4.1.1.34), no gene assigned. PMID 12840657. Closed in the default model.
- 3alpha,7alpha-dihydroxy-5beta-cholestanate [cytosol] <=> 3alpha,7alpha-dihydroxy-5beta-cholestanate [endoplasmic reticulum]. MAR01695, no gene assigned. PMID 12543708.
- 3alpha,7alpha-dihydroxy-5beta-cholestanate [cytosol] + ATP [cytosol] + H2O [cytosol] => 3alpha,7alpha-dihydroxy-5beta-cholestanate [peroxisome] + ADP [cytosol] + H+ [cytosol] + Pi [cytosol]. MAR01696, encoded by ABCD3. PMID 17173541.
- 25(R)DHCA-CoA [cytosol] <=> 25(R)DHCA-CoA [peroxisome]. MAR01701, no gene assigned. PMID 12543708.
- 25(R)DHCA-CoA [endoplasmic reticulum] + 2 ATP [endoplasmic reticulum] + 2 H2O [endoplasmic reticulum] => 25(R)DHCA-CoA [peroxisome] + 2 ADP [endoplasmic reticulum] + 2 H+ [endoplasmic reticulum] + 2 Pi [endoplasmic reticulum]. MAR01702, no gene assigned. PMID 12543708, 17034878. Closed in the default model.
- chenodeoxycholoyl-CoA [cytosol] <=> chenodeoxycholoyl-CoA [peroxisome]. MAR01717, no gene assigned. PMID 10884298, 6469982.
- chenodeoxycholoyl-CoA [cytosol] <=> chenodeoxycholoyl-CoA [endoplasmic reticulum]. MAR01725, no gene assigned. PMID 10884298, 6469982.
- 5beta-cholestan-3alpha,7alpha,12alpha,24(S)-tetrol [cytosol] => 5beta-cholestan-3alpha,7alpha,12alpha,24(S)-tetrol [mitochondria]. MAR01744, no gene assigned. PMID 12543708.
- 5beta-cholestan-3alpha,7alpha,24(S)-triol [cytosol] => 5beta-cholestan-3alpha,7alpha,24(S)-triol [mitochondria]. MAR01745, no gene assigned. PMID 12543708.
- tetraHCA [mitochondria] => tetraHCA [cytosol]. MAR01752, no gene assigned. PMID 12543708.
- 3,7,24THCA [mitochondria] => 3,7,24THCA [cytosol]. MAR01753, no gene assigned. PMID 12543708.
- 25(R)TetraHCA-CoA [cytosol] => 25(R)TetraHCA-CoA [peroxisome]. MAR01758, no gene assigned. PMID 12543708.
- 3,7,24THCA-CoA [cytosol] => 3,7,24THCA-CoA [peroxisome]. MAR01759, no gene assigned. PMID 12543708.
- 27-hydroxycholesterol [cytosol] <=> 27-hydroxycholesterol [mitochondria]. MAR01764, no gene assigned.
- 5beta-cholestane-3alpha,7alpha,12alpha,26-tetrol [cytosol] => 5beta-cholestane-3alpha,7alpha,12alpha,26-tetrol [mitochondria]. MAR01772, no gene assigned. PMID 12543708. Closed in the default model.
- 5beta-cholestane-3alpha,7alpha,26-triol [cytosol] => 5beta-cholestane-3alpha,7alpha,26-triol [mitochondria]. MAR01774, no gene assigned. PMID 12543708. Closed in the default model.
- chenodiol [cytosol] <=> chenodiol [endoplasmic reticulum]. MAR01854, no gene assigned. PMID 15975683.
- 2 ATP [peroxisome] + 2 H2O [peroxisome] + taurocholate [peroxisome] => 2 ADP [peroxisome] + 2 H+ [peroxisome] + 2 Pi [peroxisome] + taurocholate [extracellular]. MAR01857, no gene assigned. PMID 12663868, 14716480, 15209530, 15297262, 1599411, 17416343, 9068608.
- Na+ [extracellular] + taurocholate [extracellular] => Na+ [cytosol] + taurocholate [cytosol]. MAR01855, encoded by SLC10A1. PMID 6469982. Closed in the default model.
- taurocholate [extracellular] => taurocholate [cytosol]. Bile Acid Intracellular Transport (EC 6.2.1.5), no gene assigned. Closed in the default model.
- ATP [cytosol] + H2O [cytosol] + taurocholate [extracellular] => ADP [cytosol] + H+ [cytosol] + Pi [cytosol] + taurocholate [cytosol]. Bile Acid Transport by ABCa8, encoded by ABCA8. Closed in the default model.
- 2 ATP [peroxisome] + 2 H2O [peroxisome] + taurochenodeoxycholate [peroxisome] => 2 ADP [peroxisome] + 2 H+ [peroxisome] + 2 Pi [peroxisome] + taurochenodeoxycholate [extracellular]. MAR01861, no gene assigned. PMID 15297262, 17416343.
- taurochenodeoxycholate [extracellular] => taurochenodeoxycholate [cytosol]. Bile Acid Intracellular Transport (EC 4.2.1.17), no gene assigned. Closed in the default model.
- NADH [mitochondria] + NADP+ [mitochondria] + H+ [inner mitochondria] => H+ [mitochondria] + NAD+ [mitochondria] + NADPH [mitochondria]. MAR04271 (EC 1.6.1.1, 1.6.1.2), encoded by NNT. PMID 10216162, 12223207.